One subsystem of KBase model GCF_000231385.2, a genome-scale metabolic model of Desulfosporosinus meridiei DSM 13257: 10 reactions and 13 genes.
The model file names no subsystems; reactions are grouped by the subsystem or pathway that their identifiers have in BiGG, VMH, KEGG or MetaCyc, so a group may be only a fragment of its pathway.

- Phosphate + N-Ribosylnicotinamide ⇌ H+ + Nicotinamide + Ribose 1-phosphate in the cytosol. N-Ribosylnicotinamide:orthophosphate ribosyltransferase (EC 2.4.2.1), encoded by DESMER_RS05065 and DESMER_RS14720.
- H2O + Nicotinamide → NH3 + Niacin in the cytosol. Nicotinamide amidohydrolase (EC 3.5.1.19, 3.5.1.4), encoded by DESMER_RS11415.
- Phosphate + Nicotinate D-ribonucleoside ⇌ H+ + Niacin + Ribose 1-phosphate in the cytosol. Nicotinate D-ribonucleoside:orthophosphate ribosyltransferase (EC 2.4.2.1), encoded by DESMER_RS05065 and DESMER_RS14720.
- PPi + Nicotinate ribonucleotide ⇌ PRPP + Niacin in the cytosol. Nicotinate D-ribonucleotide:diphosphate phosphoribosyltransferase (EC 2.4.2.11), encoded by DESMER_RS11420 and DESMER_RS01435.
- H+ + PRPP + Quinolinate → CO2 + PPi + Nicotinate ribonucleotide in the cytosol. Nicotinate-nucleotide:pyrophosphate phosphoribosyltransferase (carboxylating) (EC 2.4.2.19), encoded by DESMER_RS00415.
- ATP + Nicotinate ribonucleotide ⇌ PPi + Deamido-NAD in the cytosol. ATP:nicotinamide-nucleotide adenylyltransferase (EC 2.7.7.1, 2.7.7.18), encoded by DESMER_RS19445 and DESMER_RS11425.
- ATP + NH3 + Deamido-NAD → NAD + PPi + AMP + 2 H+ in the cytosol. deamido-NAD+:ammonia ligase (AMP-forming) (EC 6.3.1.5, 6.3.5.1), encoded by DESMER_RS01440 and DESMER_RS11430.
- ATP + NAD ⇌ NADP + ADP + H+ in the cytosol. ATP:NAD+ 2'-phosphotransferase (EC 2.7.1.23), encoded by DESMER_RS05005.
- O2 + L-Aspartate → H2O2 + H+ + Iminoaspartate in the cytosol. L-aspartate:oxygen oxidoreductase (EC 1.4.3.16), encoded by DESMER_RS00410.
- Glycerone-phosphate + Iminoaspartate → 2 H2O + Phosphate + Quinolinate in the cytosol. glycerone phosphate:iminosuccinate alkyltransferase (cyclizing) (EC 2.5.1.72), encoded by DESMER_RS00405.

Genes: DESMER_RS00405, DESMER_RS00415, DESMER_RS11415, DESMER_RS19445, DESMER_RS11425, DESMER_RS05065, DESMER_RS14720, DESMER_RS11420, DESMER_RS01435, DESMER_RS05005, DESMER_RS00410, DESMER_RS01440, DESMER_RS11430

Subsystem: Nicotinate and nicotinamide metabolism